# Biosynthesis of various other secondary metabolites - Streptomyces sp. Sge12
KEGG pathway stsg00997
Organism: Streptomyces sp. Sge12 (Prokaryotes > Bacteria > Actinomycetota > Streptomyces)
Genes are placed on KEGG's reference pathway by orthology. The organism may not use every step.
Only part of this genome's gene assignments is listed here.
Class: Metabolism > Biosynthesis of other secondary metabolites

Reactions:
- Dimethylallyl diphosphate + Isopentenyl diphosphate <=> Diphosphate + Geranyl diphosphate (R01658, EC 2.5.1.1). Catalysed by geranylgeranyl diphosphate synthase, type I: B6R96_06470, B6R96_12295.
- Geranyl diphosphate + Isopentenyl diphosphate <=> Diphosphate + trans,trans-Farnesyl diphosphate (R02003, EC 2.5.1.10). Catalysed by geranylgeranyl diphosphate synthase, type I: B6R96_06470, B6R96_12295.
- trans,trans-Farnesyl diphosphate + Isopentenyl diphosphate <=> Diphosphate + Geranylgeranyl diphosphate (R02061, EC 2.5.1.29). Catalysed by geranylgeranyl diphosphate synthase, type I: B6R96_06470, B6R96_12295.
